Achromobacter xylosoxidans GCA_001298895.1 (cristalzucsd/Achromobacter_xylosoxidans): Oxidative Phosphorylation
Organism: Achromobacter xylosoxidans
28 reactions and 69 genes.
The model file names no subsystems; reactions are grouped by the subsystem or pathway that their identifiers have in BiGG, VMH, KEGG or MetaCyc, so a group may be only a fragment of its pathway.

1. Glycerol-3-phosphate dehydrogenase (ubiquinone-8) (G3PD5)
   Glycerol 3-phosphate + Ubiquinone-8 -> Dihydroxyacetone phosphate + Ubiquinol-8  (cytoplasm)
   Genes: G_CUI67179__46__1 [CUI67179.1] or G_CUI39785__46__1 [CUI39785.1]
   Rhea 28753, 28752; MetaNetX MNXR99880

2. Thioredoxin reductase (NADPH) (TRDR), EC 1.8.1.9, 1.6.4.5
   H+ + Oxidized thioredoxin + NADPH -> NADP+ + Reduced thioredoxin  (cytoplasm)
   Genes: G_CUI98729__46__1 [CUI98729.1] or G_CUJ05929__46__1 [CUJ05929.1] or G_CUI66817__46__1 [CUI66817.1] or G_CUI66208__46__1 [CUI66208.1]
   KEGG R02016; MetaNetX MNXR104766

3. NADH dehydrogenase (ubiquinone-8 ) (NADH5)
   H+ + Ubiquinone-8 + NADH -> NAD+ + Ubiquinol-8  (cytoplasm)
   Genes: G_CUJ08038__46__1 [CUJ08038.1] or (G_CUI48415__46__1 [CUI48415.1] and G_CUI48439__46__1 [CUI48439.1] and G_CUI48457__46__1 [CUI48457.1] and G_CUI48473__46__1 [CUI48473.1] and G_CUI48490__46__1 [CUI48490.1] and G_CUI48509__46__1 [CUI48509.1] and G_CUI48534__46__1 [CUI48534.1] and G_CUI48553__46__1 [CUI48553.1] and G_CUI48574__46__1 [CUI48574.1] and G_CUI48595__46__1 [CUI48595.1] and G_CUI48613__46__1 [CUI48613.1] and G_CUI48628__46__1 [CUI48628.1] and G_CUI48647__46__1 [CUI48647.1])
   Rhea 29109, 29107; MetaNetX MNXR101872

4. NAD(P) transhydrogenase (periplasm) (THD2pp), EC 1.6.1.1
   2 H+ [periplasm] + NADP+ [cytoplasm] + NADH [cytoplasm] -> 2 H+ [cytoplasm] + NAD+ [cytoplasm] + NADPH [cytoplasm]
   Genes: G_CUI55815__46__1 [CUI55815.1] and G_CUI55852__46__1 [CUI55852.1]
   MetaNetX MNXR104805

5. ATP synthase (four protons for one ATP) (periplasm) (ATPS4rpp), EC 3.6.3.14
   4 H+ [periplasm] + ADP [cytoplasm] + Phosphate [cytoplasm] <-> 3 H+ [cytoplasm] + ATP [cytoplasm] + H2O [cytoplasm]
   Genes: G_CUI98224__46__1 [CUI98224.1] and G_CUI98224__46__1 [CUI98224.1] and G_CUI98224__46__1 [CUI98224.1] and G_CUI98167__46__1 [CUI98167.1] and G_CUI98146__46__1 [CUI98146.1] and G_CUI98146__46__1 [CUI98146.1] and (G_CUI98108__46__1 [CUI98108.1] or G_CUI98108__46__1 [CUI98108.1]) and G_CUI98083__46__1 [CUI98083.1]
   MetaNetX MNXR96136

6. Glucose dehydrogenase (ubiquinone-8 as acceptor) (periplasm) (GLCDpp)
   H2O [periplasm] + D-Glucose [periplasm] + Ubiquinone-8 [cytoplasm] -> H+ [periplasm] + D-Gluconate [periplasm] + Ubiquinol-8 [cytoplasm]
   Genes: G_CUI62898__46__1 [CUI62898.1]
   MetaNetX MNXR100177

7. Cytochrome oxidase bd (ubiquinol-8: 2 protons) (periplasm) (CYTBDpp)
   2 H+ [cytoplasm] + 0.5 O2 [cytoplasm] + Ubiquinol-8 [cytoplasm] -> 2 H+ [periplasm] + H2O [cytoplasm] + Ubiquinone-8 [cytoplasm]
   Genes: (G_CUJ04282__46__1 [CUJ04282.1] or G_CUI89991__46__1 [CUI89991.1] or G_CUJ22272__46__1 [CUJ22272.1]) and (G_CUJ04299__46__1 [CUJ04299.1] or G_CUI89974__46__1 [CUI89974.1] or G_CUJ22288__46__1 [CUJ22288.1]) and G_CUJ22302__46__1 [CUJ22302.1]
   MetaNetX MNXR97031

8. L-Lactate dehydrogenase (ubiquinone) (L_LACD2), EC 1.1.2.3
   Ubiquinone-8 + L-Lactate -> Ubiquinol-8 + Pyruvate  (cytoplasm)
   Genes: G_CUJ24509__46__1 [CUJ24509.1] or G_CUI86284__46__1 [CUI86284.1] or G_CUI62679__46__1 [CUI62679.1] or G_CUI43776__46__1 [CUI43776.1] or G_CUI87462__46__1 [CUI87462.1] or G_CUJ21918__46__1 [CUJ21918.1]
   MetaNetX MNXR101273

9. Pyruvate oxidase (POX)
   H2O + Ubiquinone-8 + Pyruvate -> Acetate + Ubiquinol-8 + CO2  (cytoplasm)
   Genes: G_CUJ12500__46__1 [CUJ12500.1]
   Rhea 29168, 29170; MetaNetX MNXR103067

10. NADPH Quinone Reductase (Ubiquinone-8) (NADPHQR2)
   H+ + Ubiquinone-8 + NADPH -> Ubiquinol-8 + NADP+  (cytoplasm)
   Genes: G_CUI48613__46__1 [CUI48613.1] or G_CUI66509__46__1 [CUI66509.1] or G_CUI48647__46__1 [CUI48647.1] or G_CUI48628__46__1 [CUI48628.1]
   Rhea 29114, 29112; MetaNetX MNXR101891

11. Polyphosphate kinase (PPK2)
   ATP + Diphosphate -> Inorganic triphosphate + ADP  (cytoplasm)
   Genes: G_CUJ35246__46__1 [CUJ35246.1]

12. Polyphosphate kinase (PPK)
   Phosphate + ATP -> ADP + Diphosphate  (cytoplasm)
   Genes: G_CUJ35246__46__1 [CUJ35246.1]

13. D-lactate dehydrogenase (LDH_D2)
   Ubiquinone-8 + D-Lactate -> Ubiquinol-8 + Pyruvate  (cytoplasm)
   Genes: G_CUJ07065__46__1 [CUJ07065.1]
   Rhea 29081, 29080; MetaNetX MNXR101039

14. Quinol monooxygenase (Ubiquinol-8) (QMO2)
   2 O2 + Ubiquinol-8 -> 2 H+ + 2 Superoxide anion + Ubiquinone-8  (cytoplasm)
   Rhea 29176, 29178; MetaNetX MNXR103392

15. Hydrogenase (ubiquinone-8: 2 protons) (periplasm) (HYD1pp)
   2 H+ [cytoplasm] + Ubiquinone-8 [cytoplasm] + Hydrogen [cytoplasm] -> 2 H+ [periplasm] + Ubiquinol-8 [cytoplasm]
   Genes: G_CUI48415__46__1 [CUI48415.1] or G_CUI48415__46__1 [CUI48415.1]
   Rhea 29062, 29061; MetaNetX MNXR100753

16. Cytochrome oxidase bo3 (ubiquinol-8: 4 protons) (periplasm) (CYTBO3_4pp)
   4 H+ [cytoplasm] + 0.5 O2 [cytoplasm] + Ubiquinol-8 [cytoplasm] -> 4 H+ [periplasm] + H2O [cytoplasm] + Ubiquinone-8 [cytoplasm]
   Genes: (G_CUJ37754__46__1 [CUJ37754.1] or G_CUJ13547__46__1 [CUJ13547.1]) and (G_CUJ37735__46__1 [CUJ37735.1] or G_CUJ37735__46__1 [CUJ37735.1] or G_CUJ13562__46__1 [CUJ13562.1]) and (G_CUJ37768__46__1 [CUJ37768.1] or G_CUJ13532__46__1 [CUJ13532.1]) and (G_CUJ13517__46__1 [CUJ13517.1] or G_CUJ37786__46__1 [CUJ37786.1])
   MetaNetX MNXR97036

17. NADH dehydrogenase (ubiquinone-8 & 3 protons) (periplasm) (NADH16pp), EC 1.6.5.3
   4 H+ [cytoplasm] + Ubiquinone-8 [cytoplasm] + NADH [cytoplasm] -> 3 H+ [periplasm] + NAD+ [cytoplasm] + Ubiquinol-8 [cytoplasm]
   Genes: G_CUI50712__46__1 [CUI50712.1]
   MetaNetX MNXR101864

18. Crotonobetaine-CoA Ligase (CTBTCAL2)
   Crotonobetaine + ATP + CoA -> ADP + Phosphate + Crotonobetainyl-CoA  (cytoplasm)
   Genes: G_CUI75974__46__1 [CUI75974.1]
   Rhea 30081, 30079; MetaNetX MNXR96937

19. Carnityl-CoA dehydratse (CRNCDH), EC 4.2.1.149
   L-Carnitinyl-CoA <-> H2O + Crotonobetainyl-CoA  (cytoplasm)
   Genes: G_CUJ46007__46__1 [CUJ46007.1]
   Rhea 28339, 28341; KEGG R10675; MetaNetX MNXR96900

20. D-Carnitine-CoA Ligase (CRNDCAL2)
   ATP + D-Carnitine + CoA -> ADP + Phosphate + D-carnitinyl-CoA  (cytoplasm)
   Genes: G_CUI75974__46__1 [CUI75974.1]
   Rhea 30544, 30543; MetaNetX MNXR96901

21. Carnitine-CoA racemase (CRNCAR), EC 5.1.1
   L-Carnitinyl-CoA <-> D-carnitinyl-CoA  (cytoplasm)
   Genes: G_CUJ46007__46__1 [CUJ46007.1]
   Rhea 30541, 30542; MetaNetX MNXR96896

22. Carnitine-CoA Ligase (CRNCAL2)
   ATP + L-Carnitine + CoA -> ADP + Phosphate + L-Carnitinyl-CoA  (cytoplasm)
   Genes: G_CUI75974__46__1 [CUI75974.1]
   MetaNetX MNXR96895

23. Succinate dehydrogenase (irreversible) (SUCDi)
   Ubiquinone-8 + Succinate -> Ubiquinol-8 + Fumarate  (cytoplasm)
   Genes: G_CUI51357__46__1 [CUI51357.1] and G_CUI51424__46__1 [CUI51424.1] and G_CUI51325__46__1 [CUI51325.1] and G_CUI51341__46__1 [CUI51341.1] and G_CUI51465__46__1 [CUI51465.1] and G_CUJ46662__46__1 [CUJ46662.1]
   Rhea 29190, 29189; MetaNetX MNXR99641

24. NAD transhydrogenase (NADTRHD), EC 1.6.1.3, 1.6.1.2, 1.6.1.1
   NAD+ + NADPH -> NADP+ + NADH  (cytoplasm)
   Genes: G_CUI55815__46__1 [CUI55815.1] and G_CUI55834__46__1 [CUI55834.1] and G_CUI55852__46__1 [CUI55852.1]
   Rhea 11692, 11695; KEGG R00112; MetaNetX MNXR101898

25. Nitrite Reductase (NADH) (NTRIR2x), EC 1.7.1.4, 1.7.1.15
   5 H+ + 3 NADH + Nitrite -> 3 NAD+ + Ammonium + 2 H2O  (cytoplasm)
   Genes: G_CUJ13175__46__1 [CUJ13175.1] and G_CUJ13156__46__1 [CUJ13156.1]
   Rhea 24629, 24628; KEGG R00787; MetaNetX MNXR102062

26. Glycerol-3-phosphate dehydrogenase (demethylmenaquinone-8) (G3PD7), EC 1.1.99.5
   Glycerol 3-phosphate + 2-Demethylmenaquinone 8 -> Dihydroxyacetone phosphate + 2-Demethylmenaquinol 8  (cytoplasm)
   Genes: G_CUJ22423__46__1 [CUJ22423.1]
   MetaNetX MNXR99882

27. Dimethyl sulfoxide reductase (Demethylmenaquinol 8) (DMSOR2)
   2-Demethylmenaquinol 8 + Dimethyl sulfoxide -> 2-Demethylmenaquinone 8 + H2O + Dimethyl sulfide  (cytoplasm)
   Genes: G_CUI86038__46__1 [CUI86038.1] and G_CUI86021__46__1 [CUI86021.1] and G_CUI86001__46__1 [CUI86001.1]
   Rhea 30589, 30587; MetaNetX MNXR97531

28. Hydrogenase (Demethylmenaquinone-8: 2 protons) (periplasm) (HYD3pp), EC 1.18.99.1
   2 H+ [cytoplasm] + 2-Demethylmenaquinone 8 [cytoplasm] + Hydrogen [cytoplasm] -> 2 H+ [periplasm] + 2-Demethylmenaquinol 8 [cytoplasm]
   Genes: G_CUI86038__46__1 [CUI86038.1]
   MetaNetX MNXR100755

Genes: G_CUI67179__46__1, G_CUI39785__46__1, G_CUJ12500__46__1, G_CUJ22423__46__1, G_CUJ46007__46__1, G_CUI98729__46__1, G_CUJ05929__46__1, G_CUI66817__46__1, G_CUI66208__46__1, G_CUJ08038__46__1, G_CUI48415__46__1, G_CUI48439__46__1, G_CUI48457__46__1, G_CUI48473__46__1, G_CUI48490__46__1, G_CUI48509__46__1, G_CUI48534__46__1, G_CUI48553__46__1, G_CUI48574__46__1, G_CUI48595__46__1, G_CUI48613__46__1, G_CUI48628__46__1, G_CUI48647__46__1, G_CUI86038__46__1, G_CUI86021__46__1, G_CUI86001__46__1, G_CUI55815__46__1, G_CUI55852__46__1, G_CUI98224__46__1, G_CUI98167__46__1, G_CUI98146__46__1, G_CUI98108__46__1, G_CUI98083__46__1, G_CUI62898__46__1, G_CUJ04282__46__1, G_CUI89991__46__1, G_CUJ22272__46__1, G_CUJ04299__46__1, G_CUI89974__46__1, G_CUJ22288__46__1, G_CUJ22302__46__1, G_CUJ24509__46__1, G_CUI86284__46__1, G_CUI62679__46__1, G_CUI43776__46__1, G_CUI87462__46__1, G_CUJ21918__46__1, G_CUI66509__46__1, G_CUJ35246__46__1, G_CUJ07065__46__1, G_CUJ37754__46__1, G_CUJ13547__46__1, G_CUJ37735__46__1, G_CUJ13562__46__1, G_CUJ37768__46__1, G_CUJ13532__46__1, G_CUJ13517__46__1, G_CUJ37786__46__1, G_CUI50712__46__1, G_CUI75974__46__1, G_CUI51357__46__1, G_CUI51424__46__1, G_CUI51325__46__1, G_CUI51341__46__1, G_CUI51465__46__1, G_CUJ46662__46__1, G_CUI55834__46__1, G_CUJ13175__46__1, G_CUJ13156__46__1